O-glycan degradation in Escherichia coli 2362 75
Subsystem of AGORA2 Escherichia coli 2362 75, a genome-scale metabolic model of Escherichia coli 2362 75, version 2.01. It holds 5 reactions and 3 genes.

reaction | equation | compartment | EC | gene rule | PMID
GD1BS: GD1b synthase | CMP-N-acetyl-beta-neuraminate(2-) + ganglioside GM1 <-> CMP + GD1b + H+ | cytosol | - | EC236275_RS22175 or WP_000347214.1 | -
GD2S: GD2 synthase | N-Acetyl-D-galactosaminyl-1,4-beta-N-acetylneuraminyl-2,3-alpha-D- galactosyl-1,4-beta-D-glucosylceramide + CMP-N-acetyl-beta-neuraminate(2-) <-> CMP + GD2 + H+ | cytosol | - | EC236275_RS22175 or WP_000347214.1 | -
GQ1S: GQ1 synthase | CMP-N-acetyl-beta-neuraminate(2-) + GT1a <-> CMP + GQ1 + H+ | cytosol | - | WP_000347214.1 or EC236275_RS22175 | -
GT1BS: GT1b synthase | CMP-N-acetyl-beta-neuraminate(2-) + N-acetylneuraminosyl-D-galactosyl-N-acetyl-D-galactosaminyl-(N-acetylneuraminosyl)-D-galactosyl-D-glucosylceramide dianion <-> CMP + GT1b + H+ | cytosol | - | WP_000347214.1 or EC236275_RS22175 | -
NEU23: Sialidase, Cytosol (Neu2) | GT1b + H2O -> N-acetylneuraminate + GD1b | cytosol | - | WP_000871489.1 | -